One subsystem of AGORA2 Salmonella enterica subsp enterica serovar Heidelberg str SL486, a genome-scale metabolic model of Salmonella enterica subsp enterica serovar Heidelberg str SL486, version 2.01: 13 reactions and 22 genes.

1. D-Glutamate hydro-lyase (cyclizing)
   D-Glutamate ⇌ 5-Oxo-D-proline + H2O  (cytosol)
   Genes: SEHB_RS19990

2. glutamate racemase, EC 5.1.1.3
   D-Glutamate ⇌ L-glutamate  (cytosol)
   Genes: (WP_000201798.1 or SEHB_RS17580) or (SEHB_RS19765 or WP_001160671.1)
   MetaNetX MNXR31606

3. L-Alanine Transaminase, EC 2.6.1.2
   2-Oxoglutarate + L-alanine ⇌ L-glutamate + Pyruvate  (cytosol)
   Rhea 19456; KEGG R00258; MetaNetX MNXR95698

4. ATP:L-glutamate 1-phosphotransferase
   ATP + L-glutamate + H+ ⇌ ADP + L-Glutamyl 1-phosphate  (cytosol)
   Genes: SEHB_RS12315 or WP_000111274.1

5. Glutamine Synthetase, EC 6.3.1.2
   ATP + L-glutamate + Ammonium → ADP + L-glutamine + H+ + phosphate  (cytosol)
   Genes: WP_001271699.1 or SEHB_RS18160
   Rhea 16172; KEGG R00253; MetaNetX MNXR100024

6. glutaminase, EC 1.4.1.13, 1.4.7.1, 3.5.1.2, 3.5.1.38, 4.3.3.6, 6.3.4.2, 6.3.5.2, 6.3.5.4, 6.3.5.5
   L-glutamine + H2O → L-glutamate + Ammonium  (cytosol)
   Genes: SEHB_RS04735 or WP_000090081.1
   Rhea 15892; KEGG R00256; MetaNetX MNXR100030

7. Glutamate Decarboxylase, EC 4.1.1.15
   L-glutamate + H+ → 4-Aminobutanoate + CO2  (cytosol)
   Genes: WP_000978689.1 or WP_001278580.1
   Rhea 17788; KEGG R00261; MetaNetX MNXR95942

8. 4-aminobutyrate transaminase, EC 2.6.1.19
   4-Aminobutanoate + 2-Oxoglutarate → L-glutamate + Succinic semialdehyde  (cytosol)
   Genes: SEHB_RS19550

9. glutamate dehydrogenase (NAD), EC 1.4.1.4
   L-glutamate + H2O + NAD+ → 2-Oxoglutarate + H+ + NADH + Ammonium  (cytosol)
   Genes: SEHB_RS06105
   MetaNetX MNXR82979

10. glutamate dehydrogenase (NADP), EC 1.4.1.4
   L-glutamate + H2O + NADP+ ⇌ 2-Oxoglutarate + H+ + NADPH + Ammonium  (cytosol)
   Genes: SEHB_RS18790 or SEHB_RS06105
   MetaNetX MNXR82980

11. L-Glutamate:NADP+ oxidoreductase (transaminating), EC 1.4.1.13
   2 L-glutamate + NADP+ ⇌ 2-Oxoglutarate + L-glutamine + H+ + NADPH  (cytosol)
   Genes: SEHB_RS13605 and (SEHB_RS13610 or SEHB_RS13980 or SEHB_RS20045)
   MetaNetX MNXR31609

12. 1-pyrroline-5-carboxylate dehydrogenase, EC 1.5.1.12
   1-Pyrroline-5-carboxylate + 2 H2O + NAD+ → L-glutamate + H+ + NADH  (cytosol)
   Genes: SEHB_RS16810 or SEHB_RS03595
   MetaNetX MNXR69619

13. 1-pyrroline-5-carboxylate dehydrogenase, EC 1.5.1.12
   L-Glutamate 5-semialdehyde + H2O + NAD+ → L-glutamate + 2 H+ + NADH  (cytosol)
   Genes: SEHB_RS16810 or SEHB_RS03595
   MetaNetX MNXR32297

Genes: SEHB_RS19550, SEHB_RS12315, WP_000111274.1, WP_001271699.1, SEHB_RS18160, WP_000978689.1, WP_001278580.1, SEHB_RS06105, SEHB_RS18790, SEHB_RS19990, SEHB_RS04735, WP_000090081.1, SEHB_RS13605, SEHB_RS13610, SEHB_RS13980, SEHB_RS20045, WP_000201798.1, SEHB_RS17580, SEHB_RS19765, WP_001160671.1, SEHB_RS16810, SEHB_RS03595

Subsystem: Glutamate metabolism